# Cardiolipin Biosynthesis CL(16:0/20:0/i-21:0/i-21:0) (SMP0206978)

Organism: Homo sapiens
Category: Metabolite Pathway / Metabolic

## Summary
Cardiolipin (CL) is an important component of the inner mitochondrial membrane where it constitutes about 20% of the total lipid composition. It is essential for the optimal function of numerous enzymes that are involved in mitochondrial energy metabolism (Wikipedia). Cardiolipin biosynthesis occurs mainly in the mitochondria, but there also exists an alternative synthesis route for CDP-diacylglycerol that takes place in the endoplasmic reticulum. This second route may supplement this pathway. All membrane-localized enzymes are coloured dark green in the image. First, dihydroxyacetone phosphate (or glycerone phosphate) from glycolysis is used by the cytosolic enzyme glycerol-3-phosphate dehydrogenase [NAD(+)] to synthesize sn-glycerol 3-phosphate. Second, the mitochondrial outer membrane enzyme glycerol-3-phosphate acyltransferase esterifies an acyl-group to the sn-1 position of sn-glycerol 3-phosphate to form 1-acyl-sn-glycerol 3-phosphate (lysophosphatidic acid or LPA). Third, the enzyme 1-acyl-sn-glycerol-3-phosphate acyltransferase converts LPA into phosphatidic acid (PA or 1,2-diacyl-sn-glycerol 3-phosphate) by esterifying an acyl-group to the sn-2 position of the glycerol backbone. PA is then transferred to the inner mitochondrial membrane to continue cardiolipin synthesis. Fourth, magnesium-dependent phosphatidate cytidylyltransferase catalyzes the conversion of PA into CDP-diacylglycerol. Fifth, CDP-diacylglycerol--glycerol-3-phosphate 3-phosphatidyltransferase synthesizes phosphatidylglycerophosphate (PGP). Sixth, phosphatidylglycerophosphatase and protein-tyrosine phosphatase dephosphorylates PGP to form phosphatidylglycerol (PG). Last, cardiolipin synthase catalyzes the synthesis of cardiolipin by transferring a phosphatidyl group from a second CDP-diacylglycerol to PG. It requires a divalent metal cation cofactor.

## Proteins
Glycerol-3-phosphate dehydrogenase [NAD(+)], cytoplasmic (GPD1, P21695); 1-Acyl-sn-glycerol-3-phosphate acyltransferase epsilon (AGPAT5, Q9NUQ2); Phosphatidate cytidylyltransferase 2 (CDS2, O95674); CDP-diacylglycerol--glycerol-3-phosphate 3-phosphatidyltransferase, mitochondrial (PGS1, Q32NB8); Phosphatidylglycerophosphatase and protein-tyrosine phosphatase 1 (PTPMT1, Q8WUK0); Cardiolipin synthase (CRLS1, Q9UJA2); Glycerol-3-phosphate acyltransferase

## Genes in the diagram
GPAM

## Metabolites
CDP-DG(16:0/20:0); CDP-DG(i-21:0/i-21:0); Coenzyme A; Cytidine monophosphate; Cytidine triphosphate; Dihydroxyacetone phosphate; Eicosanoyl-CoA; Glycerol 3-phosphate; Hydrogen Ion; LysoPA(16:0/0:0); NAD; NADH; PA(16:0/20:0); PG(16:0/16:0); PGP(16:0/20:0); Phosphate; Pyrophosphate; Water

## Reactions among these elements
1. Dihydroxyacetone phosphate + NADH => Glycerol 3-phosphate + NAD; catalyst: Glycerol-3-phosphate dehydrogenase [NAD(+)], cytoplasmic (GPD1)
2. CDP-DG(16:0/20:0) + Glycerol 3-phosphate => PGP(16:0/20:0) + Cytidine monophosphate; catalyst: CDP-diacylglycerol--glycerol-3-phosphate 3-phosphatidyltransferase, mitochondrial
3. LysoPA(16:0/0:0) + Eicosanoyl-CoA => Coenzyme A + PA(16:0/20:0); catalyst: 1-Acyl-sn-glycerol-3-phosphate acyltransferase epsilon

## References
PMID 16678169, PMID 21173190, PMID 22409430, PMID 16460752, PMID 24549054, PMID 7772607, PMID 14702039, PMID 17974005